One subsystem of model (aimeepotter/Gc_GENRE_2022), a genome-scale metabolic model of an organism or community that the file does not name: 9 reactions and 16 genes.
The model file names no subsystems; reactions are grouped by the subsystem or pathway that their identifiers have in BiGG, VMH, KEGG or MetaCyc, so a group may be only a fragment of its pathway.

1. Aconitase (half-reaction A, Citrate hydro-lyase), EC 4.2.1.3
   Citrate -> cis-Aconitate + H2O  (cytosol)
   Genes: NGO1231

2. Aconitase (half-reaction B, Isocitrate hydro-lyase), EC 4.2.1.3
   cis-Aconitate + H2O -> Isocitrate  (cytosol)
   Genes: NGO1231

3. Isocitrate dehydrogenase (NADP), EC 1.1.1.42
   Isocitrate + Nicotinamide-adenine-dinucleotide-phosphate -> 2-Oxoglutarate + CO2 + Nicotinamide-adenine-dinucleotide-phosphate--reduced  (cytosol)
   Genes: NGO1082

4. 2-Oxogluterate dehydrogenase, EC 1.2.1.52, 1.2.4.2, 1.8.1.4, 2.3.1.61
   2-Oxoglutarate + Coenzyme-A + Nicotinamide-adenine-dinucleotide -> CO2 + Nicotinamide-adenine-dinucleotide--reduced + Succinyl-CoA  (cytosol)
   Genes: NGO0915 and NGO0793 and NGO0792 and NGO0917 and NGO0916

5. Succinyl-CoA synthetase (ADP-forming), EC 6.2.1.5
   ADP + Phosphate + Succinyl-CoA -> ATP + Coenzyme-A + Succinate  (cytosol)
   Genes: NGO0913 and NGO0912

6. Succinate dehydrogenase, EC 1.3.5.1
   Ubiquinone-8 + Succinate -> Fumarate + Ubiquinol-8  (cytosol)
   Genes: NGO0921 and NGO0920 and NGO0923 and NGO0922

7. Fumarase, EC 4.2.1.2
   Fumarate + H2O -> L-Malate  (cytosol)
   Genes: NGO1029

8. Malate dehydrogenase (ubiquinone 8 as acceptor)
   L-Malate + Ubiquinone-8 -> Oxaloacetate + Ubiquinol-8  (cytosol)
   Genes: NGO1980

9. Citrate synthase, EC 2.3.3.1, 2.3.3.16, 2.3.3.3
   Acetyl-CoA + H2O + Oxaloacetate -> Citrate + Coenzyme-A + H  (cytosol)
   Genes: NGO0918

Subsystem: Citric Acid Cycle